Organism: Mus musculus
Category: Metabolic

Reactions and transport:
1. NADH + Dihydroxyacetone phosphate + Hydrogen Ion => NAD + Glycerol 3-phosphate; enzyme: Glycerol-3-phosphate dehydrogenase [NAD(+)], cytoplasmic (Gpd1)
2. Decanoyl-CoA + Glycerol 3-phosphate => Coenzyme A + LPA(10:0/0:0); enzyme: Glycerol-3-phosphate acyltransferase 1, mitochondrial (Gpam)
3. Transport: LPA(10:0/0:0) [Mitochondrial Outer Membrane] => LPA(10:0/0:0) [Endoplasmic Reticulum Membrane]
4. LPA(10:0/0:0) + Decanoyl-CoA => Coenzyme A + PA(10:0/10:0); enzyme: 1-acyl-sn-glycerol-3-phosphate acyltransferase beta (Agpat2)
5. Water + PA(10:0/10:0) => DG(10:0/10:0/0:0) + Phosphate; enzyme: Phosphatidate phosphatase LPIN1 (Lpin1)
6. DG(10:0/10:0/0:0) + Isoheneicosanoyl-CoA => Coenzyme A + TG(10:0/10:0/i-21:0); enzyme: Diacylglycerol O-acyltransferase 1 (Dgat1)

Linked pathways:
Glycolysis via Dihydroxyacetone phosphate

Proteins:
Diacylglycerol O-acyltransferase 1 (Dgat1, Q9Z2A7); Glycerol-3-phosphate acyltransferase 1, mitochondrial (Gpam, Q61586); Phosphatidate phosphatase LPIN1 (Lpin1, Q91ZP3); 1-acyl-sn-glycerol-3-phosphate acyltransferase beta (Agpat2, Q8K3K7); Glycerol-3-phosphate dehydrogenase [NAD(+)], cytoplasmic (Gpd1, P13707)

Metabolites:
Coenzyme A; DG(10:0/10:0/0:0); Decanoyl-CoA; Dihydroxyacetone phosphate; Glycerol 3-phosphate; Hydrogen Ion; Isoheneicosanoyl-CoA; LPA(10:0/0:0); NAD; NADH; PA(10:0/10:0); Phosphate; TG(10:0/10:0/i-21:0); Water

Description:
A triglyceride (TG, triacylglycerol, TAG, or triacylglyceride) is an ester derived from glycerol and three fatty acids. Triglycerides are the main constituents of body fat in humans and other animals, as well as vegetable fat. They are also present in the blood to enable the bidirectional transference of adipose fat and blood glucose from the liver, and are a major component of human skin oils (Wikipedia). De novo biosynthesis of triglycerides is also known as the phosphatidic acid pathway, and it is mainly associated with the liver and adipose tissue. All membrane-localized enzymes are coloured dark green in the image. First, dihydroxyacetone phosphate (or glycerone phosphate) from glycolysis is used by the cytosolic enzyme glycerol-3-phosphate dehydrogenase [NAD(+)] to synthesize sn-glycerol 3-phosphate. Second, the mitochondrial outer membrane enzyme glycerol-3-phosphate acyltransferase esterifies an acyl-group to the sn-1 position of sn-glycerol 3-phosphate to form 1-acyl-sn-glycerol 3-phosphate (lysophosphatidic acid or LPA). The next three steps are localized to the endoplasmic reticulum membrane. The enzyme 1-acyl-sn-glycerol-3-phosphate acyltransferase converts LPA into phosphatidic acid (1,2-diacyl-sn-glycerol 3-phosphate) by esterifying an acyl-group to the sn-2 position of the glycerol backbone. Next, magnesium-dependent phosphatidate phosphatase catalyzes the conversion of phosphatidic acid into diacylglycerol. Last, the enzyme diacylglycerol O-acyltransferase synthesizes triacylglycerol from diacylglycerol and a fatty acyl-CoA.

Pathway: De Novo Triacylglycerol Biosynthesis TG(10:0/10:0/i-21:0) (SMP0101254, PW102294)